One subsystem of wProt1 (hongzhonglu/digital_cell_course), a genome-scale metabolic model of Saccharomyces cerevisiae S288C: 3162 reactions and 378 genes (part 3 of 18).
The model file names no subsystems; reactions are grouped by the subsystem or pathway that their identifiers have in BiGG, VMH, KEGG or MetaCyc, so a group may be only a fragment of its pathway.

496. alpha 1,2-mannosyltransferase (No3)
   pmet_r_0192 [Golgi] + 3.91788e-06 prot_P27809 [cytoplasm] → alpha-D-mannosyl-beta-D-mannosyldiacetylchitobiosyldiphosphodolichol [Golgi] + GDP [Golgi] + H+ [Golgi]
   Genes: KRE2 [YDR483W]

497. alpha 1,2-mannosyltransferase (No4)
   pmet_r_0192 [Golgi] + 3.91788e-06 prot_P26725 [cytoplasm] → alpha-D-mannosyl-beta-D-mannosyldiacetylchitobiosyldiphosphodolichol [Golgi] + GDP [Golgi] + H+ [Golgi]
   Genes: YUR1 [YJL139C]

498. alpha 1,2-mannosyltransferase (No5)
   pmet_r_0192 [Golgi] + 3.91788e-06 prot_P33550 [cytoplasm] → alpha-D-mannosyl-beta-D-mannosyldiacetylchitobiosyldiphosphodolichol [Golgi] + GDP [Golgi] + H+ [Golgi]
   Genes: KTR2 [YKR061W]

499. alpha 1,2-mannosyltransferase (No6)
   pmet_r_0192 [Golgi] + 3.91788e-06 prot_P53966 [cytoplasm] → alpha-D-mannosyl-beta-D-mannosyldiacetylchitobiosyldiphosphodolichol [Golgi] + GDP [Golgi] + H+ [Golgi]
   Genes: KTR5 [YNL029C]

500. alpha 1,2-mannosyltransferase (No7)
   pmet_r_0192 [Golgi] + 3.91788e-06 prot_P27810 [cytoplasm] → alpha-D-mannosyl-beta-D-mannosyldiacetylchitobiosyldiphosphodolichol [Golgi] + GDP [Golgi] + H+ [Golgi]
   Genes: KTR1 [YOR099W]

501. alpha 1,2-mannosyltransferase (No8)
   pmet_r_0192 [Golgi] + 3.91788e-06 prot_P54070 [cytoplasm] → alpha-D-mannosyl-beta-D-mannosyldiacetylchitobiosyldiphosphodolichol [Golgi] + GDP [Golgi] + H+ [Golgi]
   Genes: KTR6 [YPL053C]

502. alpha,alpha-trehalase (No1)
   pmet_r_0193 [vacuole] + 0.000181681 prot_P48016 [cytoplasm] → 2 D-glucose [vacuole]
   Genes: ATH1 [YPR026W]

503. glucose transport, vacuolar (reversible)
   D-glucose [vacuole] → D-glucose [cytoplasm]
   Genes: VVS1 [YBR241C] or VPS73 [YGL104C]

504. glucose transport, vacuolar
   D-glucose [cytoplasm] → D-glucose [vacuole]
   Genes: VVS1 [YBR241C] or VPS73 [YGL104C]

505. alpha,alpha-trehalase (No2)
   pmet_r_0193 [vacuole] + 1.66334e-06 prot_P35172 [cytoplasm] → 2 D-glucose [vacuole]
   Genes: NTH2 [YBR001C]

506. ATPase, cytosolic (No1)
   pmet_r_0227 [cytoplasm] + 9.25926e-05 prot_P32903 [cytoplasm] + 9.25926e-05 prot_P40975 [cytoplasm] + 9.25926e-05 prot_P05030 [cytoplasm] → ADP [cytoplasm] + H+ [extracellular] + phosphate [cytoplasm]
   Genes: PMP1 [YCR024C-A] and PMP2 [YEL017C-A] and PMA1 [YGL008C]

507. ATPase, cytosolic (No2)
   pmet_r_0227 [cytoplasm] + 9.25926e-05 prot_P32903 [cytoplasm] + 9.25926e-05 prot_P40975 [cytoplasm] + 9.25926e-05 prot_P19657 [cytoplasm] → ADP [cytoplasm] + H+ [extracellular] + phosphate [cytoplasm]
   Genes: PMP1 [YCR024C-A] and PMP2 [YEL017C-A] and PMA2 [YPL036W]

508. ceramide-1 synthase (24C) (No1)
   pmet_r_0263 [endoplasmic reticulum] + 0.00469219 prot_P38703 [cytoplasm] + 0.00469219 prot_Q03579 [cytoplasm] → ceramide-1 (C24) [endoplasmic reticulum] + coenzyme A [endoplasmic reticulum] + H+ [endoplasmic reticulum]
   Genes: LAG1 [YHL003C] and LIP1 [YMR298W]

509. ceramide transport (reversible)
   ceramide-1 (C24) [endoplasmic reticulum] → ceramide-1 (C24) [Golgi]

510. ceramide transport
   ceramide-1 (C24) [Golgi] → ceramide-1 (C24) [endoplasmic reticulum]

511. ceramide-1 hydroxylase (24C) (No1)
   ceramide-1 (C24) [endoplasmic reticulum] + H+ [endoplasmic reticulum] + NADPH [endoplasmic reticulum] + oxygen [endoplasmic reticulum] + 3.08642e-07 prot_Q03529 [cytoplasm] → ceramide-2' (C24) [endoplasmic reticulum] + H2O [endoplasmic reticulum] + NADP(+) [endoplasmic reticulum]
   Genes: SCS7 [YMR272C]

512. ceramide-2' (sphinganine:n-C24:0OH) transport
   ceramide-2' (C24) [endoplasmic reticulum] → ceramide-2' (C24) [Golgi]

513. ceramide-2' (C24) [Golgi] SLIME rxn
   ceramide-2' (C24) [Golgi] → 0.668141 ceramide backbone [Golgi] + 0.284483 C18:0 chain [cytoplasm] + 0.368644 C24:0 chain [cytoplasm]

514. ceramide transport
   ceramide backbone [Golgi] → ceramide backbone [cytoplasm]

515. ceramide-2' (sphinganine:n-C24:0OH) transport (reversible)
   ceramide-2' (C24) [Golgi] → ceramide-2' (C24) [endoplasmic reticulum]

516. IPC synthase (PI (1-16:0, 2-16:1) ceramide-2' (C24)) (No1)
   ceramide-2' (C24) [Golgi] + 1-phosphatidyl-1D-myo-inositol (1-16:0, 2-16:1) [Golgi membrane] + 2.81436e-07 prot_Q06346 [cytoplasm] + 2.81436e-07 prot_P36107 [cytoplasm] → inositol-P-ceramide B' (C24) [Golgi] + diglyceride (1-16:0, 2-16:1) [Golgi membrane]
   Genes: KEI1 [YDR367W] and AUR1 [YKL004W]

517. inositol-P-ceramide B' (C24) [Golgi] SLIME rxn
   inositol-P-ceramide B' (C24) [Golgi] → 0.910264 inositol-P-ceramide backbone [Golgi] + 0.284483 C18:0 chain [cytoplasm] + 0.368644 C24:0 chain [cytoplasm]

518. inositol-P-ceramide transport
   inositol-P-ceramide backbone [Golgi] → inositol-P-ceramide backbone [cytoplasm]

519. IPC transport
   inositol-P-ceramide B' (C24) [Golgi] → inositol-P-ceramide B' (C24) [endoplasmic reticulum]

520. IPC transport (reversible)
   inositol-P-ceramide B' (C24) [endoplasmic reticulum] → inositol-P-ceramide B' (C24) [Golgi]

521. diglyceride (1-16:0, 2-16:1) transport, ER membrane-Golgi membrane (reversible)
   diglyceride (1-16:0, 2-16:1) [Golgi membrane] → diglyceride (1-16:0, 2-16:1) [endoplasmic reticulum membrane]

522. diglyceride (1-16:0, 2-16:1) transport, ER membrane-Golgi membrane
   diglyceride (1-16:0, 2-16:1) [endoplasmic reticulum membrane] → diglyceride (1-16:0, 2-16:1) [Golgi membrane]

523. diglyceride (1-16:0, 2-16:1) [endoplasmic reticulum membrane] SLIME rxn
   diglyceride (1-16:0, 2-16:1) [endoplasmic reticulum membrane] → 0.568922 diglyceride backbone [endoplasmic reticulum membrane] + 0.256429 C16:0 chain [cytoplasm] + 0.254413 C16:1 chain [cytoplasm]

524. diglyceride transport
   diglyceride backbone [endoplasmic reticulum membrane] → diglyceride backbone [cytoplasm]

525. diglyceride (1-16:0, 2-16:1) transport, cytoplasm-ER membrane (reversible)
   diglyceride (1-16:0, 2-16:1) [endoplasmic reticulum membrane] → diglyceride (1-16:0, 2-16:1) [cytoplasm]

526. diglyceride (1-16:0, 2-16:1) transport, cytoplasm-ER membrane
   diglyceride (1-16:0, 2-16:1) [cytoplasm] → diglyceride (1-16:0, 2-16:1) [endoplasmic reticulum membrane]

527. diglyceride (1-16:0, 2-16:1) transport, cytoplasm-lipid particle
   diglyceride (1-16:0, 2-16:1) [cytoplasm] → diglyceride (1-16:0, 2-16:1) [lipid particle]

528. diglyceride (1-16:0, 2-16:1) transport, cytoplasm-lipid particle (reversible)
   diglyceride (1-16:0, 2-16:1) [lipid particle] → diglyceride (1-16:0, 2-16:1) [cytoplasm]

529. diglyceride (1-16:0, 2-16:1) transport, nucleus-cytoplasm (reversible)
   diglyceride (1-16:0, 2-16:1) [cytoplasm] → diglyceride (1-16:0, 2-16:1) [nucleus]

530. diglyceride (1-16:0, 2-16:1) transport, nucleus-cytoplasm
   diglyceride (1-16:0, 2-16:1) [nucleus] → diglyceride (1-16:0, 2-16:1) [cytoplasm]

531. diglyceride (1-16:0, 2-16:1) transport, mitochondrial membrane-cytoplasm (reversible)
   diglyceride (1-16:0, 2-16:1) [cytoplasm] → diglyceride (1-16:0, 2-16:1) [mitochondrial membrane]

532. diglyceride (1-16:0, 2-16:1) transport, mitochondrial membrane-cytoplasm
   diglyceride (1-16:0, 2-16:1) [mitochondrial membrane] → diglyceride (1-16:0, 2-16:1) [cytoplasm]

533. IPC synthase (PI (1-16:1, 2-16:1) ceramide-2' (C24)) (No1)
   ceramide-2' (C24) [Golgi] + 1-phosphatidyl-1D-myo-inositol (1-16:1, 2-16:1) [Golgi membrane] + 2.81436e-07 prot_Q06346 [cytoplasm] + 2.81436e-07 prot_P36107 [cytoplasm] → inositol-P-ceramide B' (C24) [Golgi] + diglyceride (1-16:1, 2-16:1) [Golgi membrane]
   Genes: KEI1 [YDR367W] and AUR1 [YKL004W]

534. diglyceride (1-16:1, 2-16:1) transport, ER membrane-Golgi membrane (reversible)
   diglyceride (1-16:1, 2-16:1) [Golgi membrane] → diglyceride (1-16:1, 2-16:1) [endoplasmic reticulum membrane]

535. diglyceride (1-16:1, 2-16:1) transport, ER membrane-Golgi membrane
   diglyceride (1-16:1, 2-16:1) [endoplasmic reticulum membrane] → diglyceride (1-16:1, 2-16:1) [Golgi membrane]

536. diglyceride (1-16:1, 2-16:1) [endoplasmic reticulum membrane] SLIME rxn
   diglyceride (1-16:1, 2-16:1) [endoplasmic reticulum membrane] → 0.56489 diglyceride backbone [endoplasmic reticulum membrane] + 0.508826 C16:1 chain [cytoplasm]

537. diglyceride (1-16:1, 2-16:1) transport, cytoplasm-ER membrane (reversible)
   diglyceride (1-16:1, 2-16:1) [endoplasmic reticulum membrane] → diglyceride (1-16:1, 2-16:1) [cytoplasm]

538. diglyceride (1-16:1, 2-16:1) transport, cytoplasm-ER membrane
   diglyceride (1-16:1, 2-16:1) [cytoplasm] → diglyceride (1-16:1, 2-16:1) [endoplasmic reticulum membrane]

539. diglyceride (1-16:1, 2-16:1) transport, cytoplasm-lipid particle
   diglyceride (1-16:1, 2-16:1) [cytoplasm] → diglyceride (1-16:1, 2-16:1) [lipid particle]

540. diglyceride (1-16:1, 2-16:1) transport, cytoplasm-lipid particle (reversible)
   diglyceride (1-16:1, 2-16:1) [lipid particle] → diglyceride (1-16:1, 2-16:1) [cytoplasm]

541. diglyceride (1-16:1, 2-16:1) transport, nucleus-cytoplasm (reversible)
   diglyceride (1-16:1, 2-16:1) [cytoplasm] → diglyceride (1-16:1, 2-16:1) [nucleus]

542. diglyceride (1-16:1, 2-16:1) transport, nucleus-cytoplasm
   diglyceride (1-16:1, 2-16:1) [nucleus] → diglyceride (1-16:1, 2-16:1) [cytoplasm]

543. diglyceride (1-16:1, 2-16:1) transport, mitochondrial membrane-cytoplasm (reversible)
   diglyceride (1-16:1, 2-16:1) [cytoplasm] → diglyceride (1-16:1, 2-16:1) [mitochondrial membrane]

544. diglyceride (1-16:1, 2-16:1) transport, mitochondrial membrane-cytoplasm
   diglyceride (1-16:1, 2-16:1) [mitochondrial membrane] → diglyceride (1-16:1, 2-16:1) [cytoplasm]

545. IPC synthase (PI (1-18:0, 2-16:1) ceramide-2' (C24)) (No1)
   ceramide-2' (C24) [Golgi] + 1-phosphatidyl-1D-myo-inositol (1-18:0, 2-16:1) [Golgi membrane] + 2.81436e-07 prot_Q06346 [cytoplasm] + 2.81436e-07 prot_P36107 [cytoplasm] → inositol-P-ceramide B' (C24) [Golgi] + diglyceride (1-18:0, 2-16:1) [Golgi membrane]
   Genes: KEI1 [YDR367W] and AUR1 [YKL004W]

546. diglyceride (1-18:0, 2-16:1) transport, ER membrane-Golgi membrane (reversible)
   diglyceride (1-18:0, 2-16:1) [Golgi membrane] → diglyceride (1-18:0, 2-16:1) [endoplasmic reticulum membrane]

547. diglyceride (1-18:0, 2-16:1) transport, ER membrane-Golgi membrane
   diglyceride (1-18:0, 2-16:1) [endoplasmic reticulum membrane] → diglyceride (1-18:0, 2-16:1) [Golgi membrane]

548. diglyceride (1-18:0, 2-16:1) [endoplasmic reticulum membrane] SLIME rxn
   diglyceride (1-18:0, 2-16:1) [endoplasmic reticulum membrane] → 0.59496 diglyceride backbone [endoplasmic reticulum membrane] + 0.254413 C16:1 chain [cytoplasm] + 0.284483 C18:0 chain [cytoplasm]

549. diglyceride (1-18:0, 2-16:1) transport, cytoplasm-ER membrane (reversible)
   diglyceride (1-18:0, 2-16:1) [endoplasmic reticulum membrane] → diglyceride (1-18:0, 2-16:1) [cytoplasm]

550. diglyceride (1-18:0, 2-16:1) transport, cytoplasm-ER membrane
   diglyceride (1-18:0, 2-16:1) [cytoplasm] → diglyceride (1-18:0, 2-16:1) [endoplasmic reticulum membrane]

551. diglyceride (1-18:0, 2-16:1) transport, cytoplasm-lipid particle
   diglyceride (1-18:0, 2-16:1) [cytoplasm] → diglyceride (1-18:0, 2-16:1) [lipid particle]

552. diglyceride (1-18:0, 2-16:1) transport, cytoplasm-lipid particle (reversible)
   diglyceride (1-18:0, 2-16:1) [lipid particle] → diglyceride (1-18:0, 2-16:1) [cytoplasm]

553. diglyceride (1-18:0, 2-16:1) transport, nucleus-cytoplasm (reversible)
   diglyceride (1-18:0, 2-16:1) [cytoplasm] → diglyceride (1-18:0, 2-16:1) [nucleus]

554. diglyceride (1-18:0, 2-16:1) transport, nucleus-cytoplasm
   diglyceride (1-18:0, 2-16:1) [nucleus] → diglyceride (1-18:0, 2-16:1) [cytoplasm]

555. diglyceride (1-18:0, 2-16:1) transport, mitochondrial membrane-cytoplasm (reversible)
   diglyceride (1-18:0, 2-16:1) [cytoplasm] → diglyceride (1-18:0, 2-16:1) [mitochondrial membrane]

556. diglyceride (1-18:0, 2-16:1) transport, mitochondrial membrane-cytoplasm
   diglyceride (1-18:0, 2-16:1) [mitochondrial membrane] → diglyceride (1-18:0, 2-16:1) [cytoplasm]

557. IPC synthase (PI (1-18:1, 2-16:1) ceramide-2' (C24)) (No1)
   ceramide-2' (C24) [Golgi] + 1-phosphatidyl-1D-myo-inositol (1-18:1, 2-16:1) [Golgi membrane] + 2.81436e-07 prot_Q06346 [cytoplasm] + 2.81436e-07 prot_P36107 [cytoplasm] → inositol-P-ceramide B' (C24) [Golgi] + diglyceride (1-18:1, 2-16:1) [Golgi membrane]
   Genes: KEI1 [YDR367W] and AUR1 [YKL004W]

558. diglyceride (1-18:1, 2-16:1) transport, ER membrane-Golgi membrane (reversible)
   diglyceride (1-18:1, 2-16:1) [Golgi membrane] → diglyceride (1-18:1, 2-16:1) [endoplasmic reticulum membrane]

559. diglyceride (1-18:1, 2-16:1) transport, ER membrane-Golgi membrane
   diglyceride (1-18:1, 2-16:1) [endoplasmic reticulum membrane] → diglyceride (1-18:1, 2-16:1) [Golgi membrane]

560. diglyceride (1-18:1, 2-16:1) [endoplasmic reticulum membrane] SLIME rxn
   diglyceride (1-18:1, 2-16:1) [endoplasmic reticulum membrane] → 0.592944 diglyceride backbone [endoplasmic reticulum membrane] + 0.254413 C16:1 chain [cytoplasm] + 0.282467 C18:1 chain [cytoplasm]

561. diglyceride (1-18:1, 2-16:1) transport, cytoplasm-ER membrane (reversible)
   diglyceride (1-18:1, 2-16:1) [endoplasmic reticulum membrane] → diglyceride (1-18:1, 2-16:1) [cytoplasm]

562. diglyceride (1-18:1, 2-16:1) transport, cytoplasm-ER membrane
   diglyceride (1-18:1, 2-16:1) [cytoplasm] → diglyceride (1-18:1, 2-16:1) [endoplasmic reticulum membrane]

563. diglyceride (1-18:1, 2-16:1) transport, cytoplasm-lipid particle
   diglyceride (1-18:1, 2-16:1) [cytoplasm] → diglyceride (1-18:1, 2-16:1) [lipid particle]

564. diglyceride (1-18:1, 2-16:1) transport, cytoplasm-lipid particle (reversible)
   diglyceride (1-18:1, 2-16:1) [lipid particle] → diglyceride (1-18:1, 2-16:1) [cytoplasm]

565. diglyceride (1-18:1, 2-16:1) transport, nucleus-cytoplasm (reversible)
   diglyceride (1-18:1, 2-16:1) [cytoplasm] → diglyceride (1-18:1, 2-16:1) [nucleus]

566. diglyceride (1-18:1, 2-16:1) transport, nucleus-cytoplasm
   diglyceride (1-18:1, 2-16:1) [nucleus] → diglyceride (1-18:1, 2-16:1) [cytoplasm]

567. diglyceride (1-18:1, 2-16:1) transport, mitochondrial membrane-cytoplasm (reversible)
   diglyceride (1-18:1, 2-16:1) [cytoplasm] → diglyceride (1-18:1, 2-16:1) [mitochondrial membrane]

568. diglyceride (1-18:1, 2-16:1) transport, mitochondrial membrane-cytoplasm
   diglyceride (1-18:1, 2-16:1) [mitochondrial membrane] → diglyceride (1-18:1, 2-16:1) [cytoplasm]

569. IPC synthase (PI (1-16:0, 2-18:1) ceramide-2' (C24)) (No1)
   ceramide-2' (C24) [Golgi] + 1-phosphatidyl-1D-myo-inositol (1-16:0, 2-18:1) [Golgi membrane] + 2.81436e-07 prot_Q06346 [cytoplasm] + 2.81436e-07 prot_P36107 [cytoplasm] → inositol-P-ceramide B' (C24) [Golgi] + diglyceride (1-16:0, 2-18:1) [Golgi membrane]
   Genes: KEI1 [YDR367W] and AUR1 [YKL004W]

570. diglyceride (1-16:0, 2-18:1) transport, ER membrane-Golgi membrane (reversible)
   diglyceride (1-16:0, 2-18:1) [Golgi membrane] → diglyceride (1-16:0, 2-18:1) [endoplasmic reticulum membrane]

571. diglyceride (1-16:0, 2-18:1) transport, ER membrane-Golgi membrane
   diglyceride (1-16:0, 2-18:1) [endoplasmic reticulum membrane] → diglyceride (1-16:0, 2-18:1) [Golgi membrane]

572. diglyceride (1-16:0, 2-18:1) [endoplasmic reticulum membrane] SLIME rxn
   diglyceride (1-16:0, 2-18:1) [endoplasmic reticulum membrane] → 0.59496 diglyceride backbone [endoplasmic reticulum membrane] + 0.256429 C16:0 chain [cytoplasm] + 0.282467 C18:1 chain [cytoplasm]

573. diglyceride (1-16:0, 2-18:1) transport, cytoplasm-ER membrane (reversible)
   diglyceride (1-16:0, 2-18:1) [endoplasmic reticulum membrane] → diglyceride (1-16:0, 2-18:1) [cytoplasm]

574. diglyceride (1-16:0, 2-18:1) transport, cytoplasm-ER membrane
   diglyceride (1-16:0, 2-18:1) [cytoplasm] → diglyceride (1-16:0, 2-18:1) [endoplasmic reticulum membrane]

575. diglyceride (1-16:0, 2-18:1) transport, cytoplasm-lipid particle
   diglyceride (1-16:0, 2-18:1) [cytoplasm] → diglyceride (1-16:0, 2-18:1) [lipid particle]

576. diglyceride (1-16:0, 2-18:1) transport, cytoplasm-lipid particle (reversible)
   diglyceride (1-16:0, 2-18:1) [lipid particle] → diglyceride (1-16:0, 2-18:1) [cytoplasm]

577. diglyceride (1-16:0, 2-18:1) transport, nucleus-cytoplasm (reversible)
   diglyceride (1-16:0, 2-18:1) [cytoplasm] → diglyceride (1-16:0, 2-18:1) [nucleus]

578. diglyceride (1-16:0, 2-18:1) transport, nucleus-cytoplasm
   diglyceride (1-16:0, 2-18:1) [nucleus] → diglyceride (1-16:0, 2-18:1) [cytoplasm]

579. diglyceride (1-16:0, 2-18:1) transport, mitochondrial membrane-cytoplasm (reversible)
   diglyceride (1-16:0, 2-18:1) [cytoplasm] → diglyceride (1-16:0, 2-18:1) [mitochondrial membrane]

580. diglyceride (1-16:0, 2-18:1) transport, mitochondrial membrane-cytoplasm
   diglyceride (1-16:0, 2-18:1) [mitochondrial membrane] → diglyceride (1-16:0, 2-18:1) [cytoplasm]

581. IPC synthase (PI (1-16:1, 2-18:1) ceramide-2' (C24)) (No1)
   ceramide-2' (C24) [Golgi] + 1-phosphatidyl-1D-myo-inositol (1-16:1, 2-18:1) [Golgi membrane] + 2.81436e-07 prot_Q06346 [cytoplasm] + 2.81436e-07 prot_P36107 [cytoplasm] → inositol-P-ceramide B' (C24) [Golgi] + diglyceride (1-16:1, 2-18:1) [Golgi membrane]
   Genes: KEI1 [YDR367W] and AUR1 [YKL004W]

582. diglyceride (1-16:1, 2-18:1) transport, ER membrane-Golgi membrane (reversible)
   diglyceride (1-16:1, 2-18:1) [Golgi membrane] → diglyceride (1-16:1, 2-18:1) [endoplasmic reticulum membrane]

583. diglyceride (1-16:1, 2-18:1) transport, ER membrane-Golgi membrane
   diglyceride (1-16:1, 2-18:1) [endoplasmic reticulum membrane] → diglyceride (1-16:1, 2-18:1) [Golgi membrane]

584. diglyceride (1-16:1, 2-18:1) [endoplasmic reticulum membrane] SLIME rxn
   diglyceride (1-16:1, 2-18:1) [endoplasmic reticulum membrane] → 0.592944 diglyceride backbone [endoplasmic reticulum membrane] + 0.254413 C16:1 chain [cytoplasm] + 0.282467 C18:1 chain [cytoplasm]

585. diglyceride (1-16:1, 2-18:1) transport, cytoplasm-ER membrane (reversible)
   diglyceride (1-16:1, 2-18:1) [endoplasmic reticulum membrane] → diglyceride (1-16:1, 2-18:1) [cytoplasm]

586. diglyceride (1-16:1, 2-18:1) transport, cytoplasm-ER membrane
   diglyceride (1-16:1, 2-18:1) [cytoplasm] → diglyceride (1-16:1, 2-18:1) [endoplasmic reticulum membrane]

587. diglyceride (1-16:1, 2-18:1) transport, cytoplasm-lipid particle
   diglyceride (1-16:1, 2-18:1) [cytoplasm] → diglyceride (1-16:1, 2-18:1) [lipid particle]

588. diglyceride (1-16:1, 2-18:1) transport, cytoplasm-lipid particle (reversible)
   diglyceride (1-16:1, 2-18:1) [lipid particle] → diglyceride (1-16:1, 2-18:1) [cytoplasm]

589. diglyceride (1-16:1, 2-18:1) transport, nucleus-cytoplasm (reversible)
   diglyceride (1-16:1, 2-18:1) [cytoplasm] → diglyceride (1-16:1, 2-18:1) [nucleus]

590. diglyceride (1-16:1, 2-18:1) transport, nucleus-cytoplasm
   diglyceride (1-16:1, 2-18:1) [nucleus] → diglyceride (1-16:1, 2-18:1) [cytoplasm]

591. diglyceride (1-16:1, 2-18:1) transport, mitochondrial membrane-cytoplasm (reversible)
   diglyceride (1-16:1, 2-18:1) [cytoplasm] → diglyceride (1-16:1, 2-18:1) [mitochondrial membrane]

592. diglyceride (1-16:1, 2-18:1) transport, mitochondrial membrane-cytoplasm
   diglyceride (1-16:1, 2-18:1) [mitochondrial membrane] → diglyceride (1-16:1, 2-18:1) [cytoplasm]

593. IPC synthase (PI (1-18:0, 2-18:1) ceramide-2' (C24)) (No1)
   ceramide-2' (C24) [Golgi] + 1-phosphatidyl-1D-myo-inositol (1-18:0, 2-18:1) [Golgi membrane] + 2.81436e-07 prot_Q06346 [cytoplasm] + 2.81436e-07 prot_P36107 [cytoplasm] → inositol-P-ceramide B' (C24) [Golgi] + diglyceride (1-18:0, 2-18:1) [Golgi membrane]
   Genes: KEI1 [YDR367W] and AUR1 [YKL004W]

594. diglyceride (1-18:0, 2-18:1) transport, ER membrane-Golgi membrane (reversible)
   diglyceride (1-18:0, 2-18:1) [Golgi membrane] → diglyceride (1-18:0, 2-18:1) [endoplasmic reticulum membrane]

595. diglyceride (1-18:0, 2-18:1) transport, ER membrane-Golgi membrane
   diglyceride (1-18:0, 2-18:1) [endoplasmic reticulum membrane] → diglyceride (1-18:0, 2-18:1) [Golgi membrane]

596. diglyceride (1-18:0, 2-18:1) [endoplasmic reticulum membrane] SLIME rxn
   diglyceride (1-18:0, 2-18:1) [endoplasmic reticulum membrane] → 0.623014 diglyceride backbone [endoplasmic reticulum membrane] + 0.284483 C18:0 chain [cytoplasm] + 0.282467 C18:1 chain [cytoplasm]

597. diglyceride (1-18:0, 2-18:1) transport, cytoplasm-ER membrane (reversible)
   diglyceride (1-18:0, 2-18:1) [endoplasmic reticulum membrane] → diglyceride (1-18:0, 2-18:1) [cytoplasm]

598. diglyceride (1-18:0, 2-18:1) transport, cytoplasm-ER membrane
   diglyceride (1-18:0, 2-18:1) [cytoplasm] → diglyceride (1-18:0, 2-18:1) [endoplasmic reticulum membrane]

599. diglyceride (1-18:0, 2-18:1) transport, cytoplasm-lipid particle
   diglyceride (1-18:0, 2-18:1) [cytoplasm] → diglyceride (1-18:0, 2-18:1) [lipid particle]

600. diglyceride (1-18:0, 2-18:1) transport, cytoplasm-lipid particle (reversible)
   diglyceride (1-18:0, 2-18:1) [lipid particle] → diglyceride (1-18:0, 2-18:1) [cytoplasm]

601. diglyceride (1-18:0, 2-18:1) transport, nucleus-cytoplasm (reversible)
   diglyceride (1-18:0, 2-18:1) [cytoplasm] → diglyceride (1-18:0, 2-18:1) [nucleus]

602. diglyceride (1-18:0, 2-18:1) transport, nucleus-cytoplasm
   diglyceride (1-18:0, 2-18:1) [nucleus] → diglyceride (1-18:0, 2-18:1) [cytoplasm]

603. IPC synthase (PI (1-18:1, 2-18:1) ceramide-2' (C24)) (No1)
   ceramide-2' (C24) [Golgi] + 1-phosphatidyl-1D-myo-inositol (1-18:1, 2-18:1) [Golgi membrane] + 2.81436e-07 prot_Q06346 [cytoplasm] + 2.81436e-07 prot_P36107 [cytoplasm] → inositol-P-ceramide B' (C24) [Golgi] + diglyceride (1-18:1, 2-18:1) [Golgi membrane]
   Genes: KEI1 [YDR367W] and AUR1 [YKL004W]

604. diglyceride (1-18:1, 2-18:1) transport, ER membrane-Golgi membrane (reversible)
   diglyceride (1-18:1, 2-18:1) [Golgi membrane] → diglyceride (1-18:1, 2-18:1) [endoplasmic reticulum membrane]

605. diglyceride (1-18:1, 2-18:1) transport, ER membrane-Golgi membrane
   diglyceride (1-18:1, 2-18:1) [endoplasmic reticulum membrane] → diglyceride (1-18:1, 2-18:1) [Golgi membrane]

606. diglyceride (1-18:1, 2-18:1) [endoplasmic reticulum membrane] SLIME rxn
   diglyceride (1-18:1, 2-18:1) [endoplasmic reticulum membrane] → 0.620998 diglyceride backbone [endoplasmic reticulum membrane] + 0.564934 C18:1 chain [cytoplasm]

607. diglyceride (1-18:1, 2-18:1) transport, cytoplasm-ER membrane (reversible)
   diglyceride (1-18:1, 2-18:1) [endoplasmic reticulum membrane] → diglyceride (1-18:1, 2-18:1) [cytoplasm]

608. diglyceride (1-18:1, 2-18:1) transport, cytoplasm-ER membrane
   diglyceride (1-18:1, 2-18:1) [cytoplasm] → diglyceride (1-18:1, 2-18:1) [endoplasmic reticulum membrane]

609. diglyceride (1-18:1, 2-18:1) transport, cytoplasm-lipid particle
   diglyceride (1-18:1, 2-18:1) [cytoplasm] → diglyceride (1-18:1, 2-18:1) [lipid particle]

610. diglyceride (1-18:1, 2-18:1) transport, cytoplasm-lipid particle (reversible)
   diglyceride (1-18:1, 2-18:1) [lipid particle] → diglyceride (1-18:1, 2-18:1) [cytoplasm]

611. diglyceride (1-18:1, 2-18:1) transport, nucleus-cytoplasm (reversible)
   diglyceride (1-18:1, 2-18:1) [cytoplasm] → diglyceride (1-18:1, 2-18:1) [nucleus]

612. diglyceride (1-18:1, 2-18:1) transport, nucleus-cytoplasm
   diglyceride (1-18:1, 2-18:1) [nucleus] → diglyceride (1-18:1, 2-18:1) [cytoplasm]

613. NADP(+) transport (reversible)
   NADP(+) [endoplasmic reticulum] → NADP(+) [cytoplasm]

614. NADP(+) transport
   NADP(+) [cytoplasm] → NADP(+) [endoplasmic reticulum]

615. NADP(+) transport, cytoplasm-ER membrane
   NADP(+) [cytoplasm] → NADP(+) [endoplasmic reticulum membrane]

616. NADP(+) transport, cytoplasm-ER membrane (reversible)
   NADP(+) [endoplasmic reticulum membrane] → NADP(+) [cytoplasm]

617. NADP(+) transport, cytoplasm-lipid particle
   NADP(+) [cytoplasm] → NADP(+) [lipid particle]

618. NADP(+) transport, cytoplasm-lipid particle (reversible)
   NADP(+) [lipid particle] → NADP(+) [cytoplasm]

619. Fe(II):NADP+ oxidoreductase (reversible) (No1)
   H+ [cytoplasm] + 2 iron(2+) [cytoplasm] + NADP(+) [cytoplasm] + 0.000138889 prot_Q12473 [cytoplasm] → NADPH [cytoplasm] + 2 iron(3+) [vacuole]
   Genes: FRE6 [YLL051C]

620. Fe(II):NADP+ oxidoreductase (No1)
   NADPH [cytoplasm] + 2 iron(3+) [vacuole] + 0.000138889 prot_Q12473 [cytoplasm] → H+ [cytoplasm] + 2 iron(2+) [cytoplasm] + NADP(+) [cytoplasm]
   Genes: FRE6 [YLL051C]

621. iron (II) transport
   iron(2+) [cytoplasm] → iron(2+) [mitochondrion]

622. Fe(II):oxygen oxidoreductase; Fe2+:oxygen oxidoreductase (No1)
   4 H+ [mitochondrion] + 4 iron(2+) [mitochondrion] + oxygen [mitochondrion] + 0.000126263 prot_Q07540 [cytoplasm] → 2 H2O [mitochondrion] + 4 iron(3+) [mitochondrion]
   Genes: YFH1 [YDL120W]

623. Fe(II):oxygen oxidoreductase; Fe2+:oxygen oxidoreductase (reversible) (No1)
   2 H2O [mitochondrion] + 4 iron(3+) [mitochondrion] + 0.000126263 prot_Q07540 [cytoplasm] → 4 H+ [mitochondrion] + 4 iron(2+) [mitochondrion] + oxygen [mitochondrion]
   Genes: YFH1 [YDL120W]

624. ceramide-1 (C24) [Golgi] SLIME rxn
   ceramide-1 (C24) [Golgi] → 0.652142 ceramide backbone [Golgi] + 0.284483 C18:0 chain [cytoplasm] + 0.368644 C24:0 chain [cytoplasm]

625. IPC synthase (PI (1-16:0, 2-16:1) ceramide-1 (C24)) (No1)
   ceramide-1 (C24) [Golgi] + 1-phosphatidyl-1D-myo-inositol (1-16:0, 2-16:1) [Golgi membrane] + 2.81436e-07 prot_Q06346 [cytoplasm] + 2.81436e-07 prot_P36107 [cytoplasm] → inositol-P-ceramide A (C24) [Golgi] + diglyceride (1-16:0, 2-16:1) [Golgi membrane]
   Genes: KEI1 [YDR367W] and AUR1 [YKL004W]

626. inositol-P-ceramide A (C24) [Golgi] SLIME rxn
   inositol-P-ceramide A (C24) [Golgi] → 0.894264 inositol-P-ceramide backbone [Golgi] + 0.284483 C18:0 chain [cytoplasm] + 0.368644 C24:0 chain [cytoplasm]

627. IPC transport
   inositol-P-ceramide A (C24) [Golgi] → inositol-P-ceramide A (C24) [endoplasmic reticulum]

628. IPC transport (reversible)
   inositol-P-ceramide A (C24) [endoplasmic reticulum] → inositol-P-ceramide A (C24) [Golgi]

629. IPC synthase (PI (1-16:1, 2-16:1) ceramide-1 (C24)) (No1)
   ceramide-1 (C24) [Golgi] + 1-phosphatidyl-1D-myo-inositol (1-16:1, 2-16:1) [Golgi membrane] + 2.81436e-07 prot_Q06346 [cytoplasm] + 2.81436e-07 prot_P36107 [cytoplasm] → inositol-P-ceramide A (C24) [Golgi] + diglyceride (1-16:1, 2-16:1) [Golgi membrane]
   Genes: KEI1 [YDR367W] and AUR1 [YKL004W]

630. IPC synthase (PI (1-18:0, 2-16:1) ceramide-1 (C24)) (No1)
   ceramide-1 (C24) [Golgi] + 1-phosphatidyl-1D-myo-inositol (1-18:0, 2-16:1) [Golgi membrane] + 2.81436e-07 prot_Q06346 [cytoplasm] + 2.81436e-07 prot_P36107 [cytoplasm] → inositol-P-ceramide A (C24) [Golgi] + diglyceride (1-18:0, 2-16:1) [Golgi membrane]
   Genes: KEI1 [YDR367W] and AUR1 [YKL004W]

631. IPC synthase (PI (1-18:1, 2-16:1) ceramide-1 (C24)) (No1)
   ceramide-1 (C24) [Golgi] + 1-phosphatidyl-1D-myo-inositol (1-18:1, 2-16:1) [Golgi membrane] + 2.81436e-07 prot_Q06346 [cytoplasm] + 2.81436e-07 prot_P36107 [cytoplasm] → inositol-P-ceramide A (C24) [Golgi] + diglyceride (1-18:1, 2-16:1) [Golgi membrane]
   Genes: KEI1 [YDR367W] and AUR1 [YKL004W]

632. IPC synthase (PI (1-16:0, 2-18:1) ceramide-1 (C24)) (No1)
   ceramide-1 (C24) [Golgi] + 1-phosphatidyl-1D-myo-inositol (1-16:0, 2-18:1) [Golgi membrane] + 2.81436e-07 prot_Q06346 [cytoplasm] + 2.81436e-07 prot_P36107 [cytoplasm] → inositol-P-ceramide A (C24) [Golgi] + diglyceride (1-16:0, 2-18:1) [Golgi membrane]
   Genes: KEI1 [YDR367W] and AUR1 [YKL004W]

633. IPC synthase (PI (1-16:1, 2-18:1) ceramide-1 (C24)) (No1)
   ceramide-1 (C24) [Golgi] + 1-phosphatidyl-1D-myo-inositol (1-16:1, 2-18:1) [Golgi membrane] + 2.81436e-07 prot_Q06346 [cytoplasm] + 2.81436e-07 prot_P36107 [cytoplasm] → inositol-P-ceramide A (C24) [Golgi] + diglyceride (1-16:1, 2-18:1) [Golgi membrane]
   Genes: KEI1 [YDR367W] and AUR1 [YKL004W]

634. IPC synthase (PI (1-18:0, 2-18:1) ceramide-1 (C24)) (No1)
   ceramide-1 (C24) [Golgi] + 1-phosphatidyl-1D-myo-inositol (1-18:0, 2-18:1) [Golgi membrane] + 2.81436e-07 prot_Q06346 [cytoplasm] + 2.81436e-07 prot_P36107 [cytoplasm] → inositol-P-ceramide A (C24) [Golgi] + diglyceride (1-18:0, 2-18:1) [Golgi membrane]
   Genes: KEI1 [YDR367W] and AUR1 [YKL004W]

635. IPC synthase (PI (1-18:1, 2-18:1) ceramide-1 (C24)) (No1)
   ceramide-1 (C24) [Golgi] + 1-phosphatidyl-1D-myo-inositol (1-18:1, 2-18:1) [Golgi membrane] + 2.81436e-07 prot_Q06346 [cytoplasm] + 2.81436e-07 prot_P36107 [cytoplasm] → inositol-P-ceramide A (C24) [Golgi] + diglyceride (1-18:1, 2-18:1) [Golgi membrane]
   Genes: KEI1 [YDR367W] and AUR1 [YKL004W]

636. ceramide-1 synthase (24C) (No2)
   pmet_r_0263 [endoplasmic reticulum] + 0.00469219 prot_Q03579 [cytoplasm] + 0.00469219 prot_P28496 [cytoplasm] → ceramide-1 (C24) [endoplasmic reticulum] + coenzyme A [endoplasmic reticulum] + H+ [endoplasmic reticulum]
   Genes: LAC1 [YKL008C] and LIP1 [YMR298W]

637. ceramide-1 synthase (26C) (No1)
   0.00469219 prot_P38703 [cytoplasm] + 0.00469219 prot_Q03579 [cytoplasm] + pmet_r_0264 [endoplasmic reticulum] → ceramide-1 (C26) [endoplasmic reticulum] + coenzyme A [endoplasmic reticulum] + H+ [endoplasmic reticulum]
   Genes: LAG1 [YHL003C] and LIP1 [YMR298W]

638. ceramide transport (reversible)
   ceramide-1 (C26) [endoplasmic reticulum] → ceramide-1 (C26) [Golgi]

639. ceramide transport
   ceramide-1 (C26) [Golgi] → ceramide-1 (C26) [endoplasmic reticulum]

640. ceramide-1 hydroxylase (26C) (No1)
   ceramide-1 (C26) [endoplasmic reticulum] + H+ [endoplasmic reticulum] + NADPH [endoplasmic reticulum] + oxygen [endoplasmic reticulum] + 3.08642e-07 prot_Q03529 [cytoplasm] → ceramide-2' (C26) [endoplasmic reticulum] + H2O [endoplasmic reticulum] + NADP(+) [endoplasmic reticulum]
   Genes: SCS7 [YMR272C]

641. ceramide-2' (sphinganine:n-C26:0OH) transport
   ceramide-2' (C26) [endoplasmic reticulum] → ceramide-2' (C26) [Golgi]

642. ceramide-2' (C26) [Golgi] SLIME rxn
   ceramide-2' (C26) [Golgi] → 0.696195 ceramide backbone [Golgi] + 0.284483 C18:0 chain [cytoplasm] + 0.396698 C26:0 chain [cytoplasm]

643. ceramide-2' (sphinganine:n-C26:0OH) transport (reversible)
   ceramide-2' (C26) [Golgi] → ceramide-2' (C26) [endoplasmic reticulum]

644. IPC synthase (PI (1-16:0, 2-16:1) ceramide-2' (C26)) (No1)
   ceramide-2' (C26) [Golgi] + 1-phosphatidyl-1D-myo-inositol (1-16:0, 2-16:1) [Golgi membrane] + 2.81436e-07 prot_Q06346 [cytoplasm] + 2.81436e-07 prot_P36107 [cytoplasm] → inositol-P-ceramide B' (C26) [Golgi] + diglyceride (1-16:0, 2-16:1) [Golgi membrane]
   Genes: KEI1 [YDR367W] and AUR1 [YKL004W]

645. inositol-P-ceramide B' (C26) [Golgi] SLIME rxn
   inositol-P-ceramide B' (C26) [Golgi] → 0.938317 inositol-P-ceramide backbone [Golgi] + 0.284483 C18:0 chain [cytoplasm] + 0.396698 C26:0 chain [cytoplasm]

646. IPC transport
   inositol-P-ceramide B' (C26) [Golgi] → inositol-P-ceramide B' (C26) [endoplasmic reticulum]

647. IPC transport (reversible)
   inositol-P-ceramide B' (C26) [endoplasmic reticulum] → inositol-P-ceramide B' (C26) [Golgi]

648. IPC synthase (PI (1-16:1, 2-16:1) ceramide-2' (C26)) (No1)
   ceramide-2' (C26) [Golgi] + 1-phosphatidyl-1D-myo-inositol (1-16:1, 2-16:1) [Golgi membrane] + 2.81436e-07 prot_Q06346 [cytoplasm] + 2.81436e-07 prot_P36107 [cytoplasm] → inositol-P-ceramide B' (C26) [Golgi] + diglyceride (1-16:1, 2-16:1) [Golgi membrane]
   Genes: KEI1 [YDR367W] and AUR1 [YKL004W]

649. IPC synthase (PI (1-18:0, 2-16:1) ceramide-2' (C26)) (No1)
   ceramide-2' (C26) [Golgi] + 1-phosphatidyl-1D-myo-inositol (1-18:0, 2-16:1) [Golgi membrane] + 2.81436e-07 prot_Q06346 [cytoplasm] + 2.81436e-07 prot_P36107 [cytoplasm] → inositol-P-ceramide B' (C26) [Golgi] + diglyceride (1-18:0, 2-16:1) [Golgi membrane]
   Genes: KEI1 [YDR367W] and AUR1 [YKL004W]

650. IPC synthase (PI (1-18:1, 2-16:1) ceramide-2' (C26)) (No1)
   ceramide-2' (C26) [Golgi] + 1-phosphatidyl-1D-myo-inositol (1-18:1, 2-16:1) [Golgi membrane] + 2.81436e-07 prot_Q06346 [cytoplasm] + 2.81436e-07 prot_P36107 [cytoplasm] → inositol-P-ceramide B' (C26) [Golgi] + diglyceride (1-18:1, 2-16:1) [Golgi membrane]
   Genes: KEI1 [YDR367W] and AUR1 [YKL004W]

651. IPC synthase (PI (1-16:0, 2-18:1) ceramide-2' (C26)) (No1)
   ceramide-2' (C26) [Golgi] + 1-phosphatidyl-1D-myo-inositol (1-16:0, 2-18:1) [Golgi membrane] + 2.81436e-07 prot_Q06346 [cytoplasm] + 2.81436e-07 prot_P36107 [cytoplasm] → inositol-P-ceramide B' (C26) [Golgi] + diglyceride (1-16:0, 2-18:1) [Golgi membrane]
   Genes: KEI1 [YDR367W] and AUR1 [YKL004W]

652. IPC synthase (PI (1-16:1, 2-18:1) ceramide-2' (C26)) (No1)
   ceramide-2' (C26) [Golgi] + 1-phosphatidyl-1D-myo-inositol (1-16:1, 2-18:1) [Golgi membrane] + 2.81436e-07 prot_Q06346 [cytoplasm] + 2.81436e-07 prot_P36107 [cytoplasm] → inositol-P-ceramide B' (C26) [Golgi] + diglyceride (1-16:1, 2-18:1) [Golgi membrane]
   Genes: KEI1 [YDR367W] and AUR1 [YKL004W]

653. IPC synthase (PI (1-18:0, 2-18:1) ceramide-2' (C26)) (No1)
   ceramide-2' (C26) [Golgi] + 1-phosphatidyl-1D-myo-inositol (1-18:0, 2-18:1) [Golgi membrane] + 2.81436e-07 prot_Q06346 [cytoplasm] + 2.81436e-07 prot_P36107 [cytoplasm] → inositol-P-ceramide B' (C26) [Golgi] + diglyceride (1-18:0, 2-18:1) [Golgi membrane]
   Genes: KEI1 [YDR367W] and AUR1 [YKL004W]

654. IPC synthase (PI (1-18:1, 2-18:1) ceramide-2' (C26)) (No1)
   ceramide-2' (C26) [Golgi] + 1-phosphatidyl-1D-myo-inositol (1-18:1, 2-18:1) [Golgi membrane] + 2.81436e-07 prot_Q06346 [cytoplasm] + 2.81436e-07 prot_P36107 [cytoplasm] → inositol-P-ceramide B' (C26) [Golgi] + diglyceride (1-18:1, 2-18:1) [Golgi membrane]
   Genes: KEI1 [YDR367W] and AUR1 [YKL004W]

655. ceramide-1 (C26) [Golgi] SLIME rxn
   ceramide-1 (C26) [Golgi] → 0.680196 ceramide backbone [Golgi] + 0.284483 C18:0 chain [cytoplasm] + 0.396698 C26:0 chain [cytoplasm]

656. IPC synthase (PI (1-16:0, 2-16:1) ceramide-1 (C26)) (No1)
   ceramide-1 (C26) [Golgi] + 1-phosphatidyl-1D-myo-inositol (1-16:0, 2-16:1) [Golgi membrane] + 2.81436e-07 prot_Q06346 [cytoplasm] + 2.81436e-07 prot_P36107 [cytoplasm] → inositol-P-ceramide A (C26) [Golgi] + diglyceride (1-16:0, 2-16:1) [Golgi membrane]
   Genes: KEI1 [YDR367W] and AUR1 [YKL004W]

657. inositol-P-ceramide A (C26) [Golgi] SLIME rxn
   inositol-P-ceramide A (C26) [Golgi] → 0.922318 inositol-P-ceramide backbone [Golgi] + 0.284483 C18:0 chain [cytoplasm] + 0.396698 C26:0 chain [cytoplasm]

658. IPC transport
   inositol-P-ceramide A (C26) [Golgi] → inositol-P-ceramide A (C26) [endoplasmic reticulum]

659. IPC transport (reversible)
   inositol-P-ceramide A (C26) [endoplasmic reticulum] → inositol-P-ceramide A (C26) [Golgi]

660. IPC synthase (PI (1-16:1, 2-16:1) ceramide-1 (C26)) (No1)
   ceramide-1 (C26) [Golgi] + 1-phosphatidyl-1D-myo-inositol (1-16:1, 2-16:1) [Golgi membrane] + 2.81436e-07 prot_Q06346 [cytoplasm] + 2.81436e-07 prot_P36107 [cytoplasm] → inositol-P-ceramide A (C26) [Golgi] + diglyceride (1-16:1, 2-16:1) [Golgi membrane]
   Genes: KEI1 [YDR367W] and AUR1 [YKL004W]

661. IPC synthase (PI (1-18:0, 2-16:1) ceramide-1 (C26)) (No1)
   ceramide-1 (C26) [Golgi] + 1-phosphatidyl-1D-myo-inositol (1-18:0, 2-16:1) [Golgi membrane] + 2.81436e-07 prot_Q06346 [cytoplasm] + 2.81436e-07 prot_P36107 [cytoplasm] → inositol-P-ceramide A (C26) [Golgi] + diglyceride (1-18:0, 2-16:1) [Golgi membrane]
   Genes: KEI1 [YDR367W] and AUR1 [YKL004W]

662. IPC synthase (PI (1-18:1, 2-16:1) ceramide-1 (C26)) (No1)
   ceramide-1 (C26) [Golgi] + 1-phosphatidyl-1D-myo-inositol (1-18:1, 2-16:1) [Golgi membrane] + 2.81436e-07 prot_Q06346 [cytoplasm] + 2.81436e-07 prot_P36107 [cytoplasm] → inositol-P-ceramide A (C26) [Golgi] + diglyceride (1-18:1, 2-16:1) [Golgi membrane]
   Genes: KEI1 [YDR367W] and AUR1 [YKL004W]

663. IPC synthase (PI (1-16:0, 2-18:1) ceramide-1 (C26)) (No1)
   ceramide-1 (C26) [Golgi] + 1-phosphatidyl-1D-myo-inositol (1-16:0, 2-18:1) [Golgi membrane] + 2.81436e-07 prot_Q06346 [cytoplasm] + 2.81436e-07 prot_P36107 [cytoplasm] → inositol-P-ceramide A (C26) [Golgi] + diglyceride (1-16:0, 2-18:1) [Golgi membrane]
   Genes: KEI1 [YDR367W] and AUR1 [YKL004W]

664. IPC synthase (PI (1-16:1, 2-18:1) ceramide-1 (C26)) (No1)
   ceramide-1 (C26) [Golgi] + 1-phosphatidyl-1D-myo-inositol (1-16:1, 2-18:1) [Golgi membrane] + 2.81436e-07 prot_Q06346 [cytoplasm] + 2.81436e-07 prot_P36107 [cytoplasm] → inositol-P-ceramide A (C26) [Golgi] + diglyceride (1-16:1, 2-18:1) [Golgi membrane]
   Genes: KEI1 [YDR367W] and AUR1 [YKL004W]

665. IPC synthase (PI (1-18:0, 2-18:1) ceramide-1 (C26)) (No1)
   ceramide-1 (C26) [Golgi] + 1-phosphatidyl-1D-myo-inositol (1-18:0, 2-18:1) [Golgi membrane] + 2.81436e-07 prot_Q06346 [cytoplasm] + 2.81436e-07 prot_P36107 [cytoplasm] → inositol-P-ceramide A (C26) [Golgi] + diglyceride (1-18:0, 2-18:1) [Golgi membrane]
   Genes: KEI1 [YDR367W] and AUR1 [YKL004W]

666. IPC synthase (PI (1-18:1, 2-18:1) ceramide-1 (C26)) (No1)
   ceramide-1 (C26) [Golgi] + 1-phosphatidyl-1D-myo-inositol (1-18:1, 2-18:1) [Golgi membrane] + 2.81436e-07 prot_Q06346 [cytoplasm] + 2.81436e-07 prot_P36107 [cytoplasm] → inositol-P-ceramide A (C26) [Golgi] + diglyceride (1-18:1, 2-18:1) [Golgi membrane]
   Genes: KEI1 [YDR367W] and AUR1 [YKL004W]

667. ceramide-1 synthase (26C) (No2)
   0.00469219 prot_Q03579 [cytoplasm] + 0.00469219 prot_P28496 [cytoplasm] + pmet_r_0264 [endoplasmic reticulum] → ceramide-1 (C26) [endoplasmic reticulum] + coenzyme A [endoplasmic reticulum] + H+ [endoplasmic reticulum]
   Genes: LAC1 [YKL008C] and LIP1 [YMR298W]

668. ceramide-2 synthase (24C) (No1)
   0.00469219 prot_P38703 [cytoplasm] + 0.00469219 prot_Q03579 [cytoplasm] + pmet_r_0265 [endoplasmic reticulum] → ceramide-2 (C24) [endoplasmic reticulum] + coenzyme A [endoplasmic reticulum] + H+ [endoplasmic reticulum]
   Genes: LAG1 [YHL003C] and LIP1 [YMR298W]

669. ceramide transport (reversible)
   ceramide-2 (C24) [endoplasmic reticulum] → ceramide-2 (C24) [Golgi]

670. ceramide transport
   ceramide-2 (C24) [Golgi] → ceramide-2 (C24) [endoplasmic reticulum]

Subsystem: Transport